AGORA2 Staphylococcus aureus M0944: Lysine metabolism
Organism: Staphylococcus aureus M0944
8 reactions and 8 genes.

1. 4-hydroxy-tetrahydrodipicolinate synthase
   L-Aspartate 4-semialdehyde + Pyruvate <-> 4-hydroxy-tetrahydrodipicolinate + H2O + H+  (cytosol)
   Genes: 1158703.3.1186.peg

2. 4-hydroxy-tetrahydrodipicolinate reductase
   4-hydroxy-tetrahydrodipicolinate + H+ + NADH <-> H2O + NAD+ + 2,3,4,5-Tetrahydrodipicolinate  (cytosol)
   Genes: 1158703.3.1187.peg

3. L,L-diaminopimelate aminotransferase (irreversible)
   L-glutamate + H2O + H+ + 2,3,4,5-Tetrahydrodipicolinate -> LL-2,6-Diaminoheptanedioate + 2-Oxoglutarate  (cytosol)
   Genes: 1158703.3.1188.peg

4. diaminopimelate epimerase, EC 5.1.1.7
   LL-2,6-Diaminoheptanedioate <-> meso-2,6-Diaminoheptanedioate  (cytosol)
   Genes: U3S_RS09365
   MetaNetX MNXR1432

5. diaminopimelate decarboxylase, EC 4.1.1.20
   meso-2,6-Diaminoheptanedioate + H+ -> CO2 + L-lysine  (cytosol)
   Genes: 1158703.3.1537_21.peg
   MetaNetX MNXR1430

6. lysine decarboxylase, EC 4.1.1.18
   H+ + L-lysine -> 1,5-Diaminopentane + CO2  (cytosol)
   Genes: U3S_RS04970
   MetaNetX MNXR3346

7. Acetyl-L,L-diaminopimelate aminotransferase, EC 2.6.1.-
   2-Oxoglutarate + N6-Acetyl-LL-2,6-diaminoheptanedioate <-> N Acetyl L 2 amino 6 oxopimelate + L-glutamate  (cytosol)
   Genes: 1158703.3.1189.peg
   MetaNetX MNXR36038

8. N-acetyl-L,L-diaminopimelate deacetylase irreversible
   H2O + N6-Acetyl-LL-2,6-diaminoheptanedioate -> LL-2,6-Diaminoheptanedioate + Acetate  (cytosol)
   Genes: 1158703.3.1190_18.peg

Genes: 1158703.3.1188.peg, 1158703.3.1187.peg, 1158703.3.1186.peg, 1158703.3.1189.peg, 1158703.3.1190_18.peg, 1158703.3.1537_21.peg, U3S_RS09365, U3S_RS04970